Cardiolipin Biosynthesis CL(i-14:0/21:0/i-21:0/22:0) (SMP0339585, PW345323)

Organism: Mus musculus
Category: Metabolite Pathway / Metabolic
Propagated by homology from PW254925

Summary:
Cardiolipin (CL) is an important component of the inner mitochondrial membrane where it constitutes about 20% of the total lipid composition. It is essential for the optimal function of numerous enzymes that are involved in mitochondrial energy metabolism (Wikipedia). Cardiolipin biosynthesis occurs mainly in the mitochondria, but there also exists an alternative synthesis route for CDP-diacylglycerol that takes place in the endoplasmic reticulum. This second route may supplement this pathway. All membrane-localized enzymes are coloured dark green in the image. First, dihydroxyacetone phosphate (or glycerone phosphate) from glycolysis is used by the cytosolic enzyme glycerol-3-phosphate dehydrogenase [NAD(+)] to synthesize sn-glycerol 3-phosphate. Second, the mitochondrial outer membrane enzyme glycerol-3-phosphate acyltransferase esterifies an acyl-group to the sn-1 position of sn-glycerol 3-phosphate to form 1-acyl-sn-glycerol 3-phosphate (lysophosphatidic acid or LPA). Third, the enzyme 1-acyl-sn-glycerol-3-phosphate acyltransferase converts LPA into phosphatidic acid (PA or 1,2-diacyl-sn-glycerol 3-phosphate) by esterifying an acyl-group to the sn-2 position of the glycerol backbone. PA is then transferred to the inner mitochondrial membrane to continue cardiolipin synthesis. Fourth, magnesium-dependent phosphatidate cytidylyltransferase catalyzes the conversion of PA into CDP-diacylglycerol. Fifth, CDP-diacylglycerol--glycerol-3-phosphate 3-phosphatidyltransferase synthesizes phosphatidylglycerophosphate (PGP). Sixth, phosphatidylglycerophosphatase and protein-tyrosine phosphatase dephosphorylates PGP to form phosphatidylglycerol (PG). Last, cardiolipin synthase catalyzes the synthesis of cardiolipin by transferring a phosphatidyl group from a second CDP-diacylglycerol to PG. It requires a divalent metal cation cofactor.

Proteins:
Glycerol-3-phosphate dehydrogenase [NAD(+)], cytoplasmic (Gpd1, P13707); Glycerol-3-phosphate dehydrogenase [NAD(+)], cytoplasmic (Gpd1, Q5DTS5); 1-Acyl-sn-glycerol-3-phosphate acyltransferase epsilon (Agpat5, Q9D1E8); 1-acyl-sn-glycerol-3-phosphate acyltransferase epsilon (Agpat5, Q8CGN6); Phosphatidate cytidylyltransferase 2 (Cds2, Q99L43); Phosphatidate cytidylyltransferase 2 (Cds2, Q6NSU1); CDP-diacylglycerol--glycerol-3-phosphate 3-phosphatidyltransferase, mitochondrial (Pgs1, Q8BHF7); CDP-diacylglycerol--glycerol-3-phosphate 3-phosphatidyltransferase, mitochondrial (Pgs1, Q8R4R7); Phosphatidylglycerophosphatase and protein-tyrosine phosphatase 1 (Ptpmt1, Q66GT5); Phosphatidylglycerophosphatase and protein-tyrosine phosphatase 1 (Ptpmt1, Q9D622); Glycerol-3-phosphate acyltransferase; Cardiolipin synthase

Genes in the diagram:
Gpam, Crls1

Metabolites:
Coenzyme A; Cytidine monophosphate; Cytidine triphosphate; Dihydroxyacetone phosphate; Glycerol 3-phosphate; Heneicosanoyl-CoA; Hydrogen Ion; Isotetradecanoyl-CoA; LysoPA(i-14:0/0:0); NAD; NADH; PG(16:0/16:0); Phosphate; Pyrophosphate; Water

Reactions among these elements:
1. Dihydroxyacetone phosphate + NADH => Glycerol 3-phosphate + NAD; catalyst: Glycerol-3-phosphate dehydrogenase [NAD(+)], cytoplasmic (Gpd1)
2. Isotetradecanoyl-CoA + Glycerol 3-phosphate => Coenzyme A + LysoPA(i-14:0/0:0); catalyst: Glycerol-3-phosphate acyltransferase

References:
PMID 3027100, PMID 3755721, PMID 3015943, PMID 1721057, PMID 16682971, PMID 16141072